A KEGG organism pathway
Organism: Salmonella enterica subsp. enterica serovar Gallinarum/pullorum CDC1983-67 (Prokaryotes > Bacteria > Enterobacteria > Salmonella)
Derived from the reference map by orthology, which does not show that the pathway is active here.

## Reactions
  Trinitrotoluene => 4-Hydroxylamino-2,6-dinitrotoluene. Trinitrotoluene + 2 NADPH + 2 H+ <=> 4-Hydroxylamino-2,6-dinitrotoluene + 2 NADP+ + H2O (R08014, EC 1.-.-.-). Catalysed by nitroreductase: SPUCDC_2080; nitroreductase / dihydropteridine reductase: nfnB (SPUCDC_2375); N-ethylmaleimide reductase: nemA (SPUCDC_1251).
  2,4-Diamino-6-nitrotoluene <=> 2,4-Diamino-6-hydroxylaminotoluene (R08034, EC 1.12.99.6). Catalysed by hydrogenase large subunit: SPUCDC_1355, SPUCDC_1603, hybC (SPUCDC_3139); hydrogenase small subunit: hyaA (SPUCDC_1356), SPUCDC_1602, hypO (SPUCDC_3142).
  Trinitrotoluene => 4-Hydroxylamino-2,6-dinitrotoluene. Trinitrotoluene + 2 NADH + 2 H+ <=> 4-Hydroxylamino-2,6-dinitrotoluene + 2 NAD+ + H2O (R08017, EC 1.-.-.-). Catalysed by nitroreductase: SPUCDC_2080; nitroreductase / dihydropteridine reductase: nfnB; N-ethylmaleimide reductase: nemA.
  Trinitrotoluene => 2-Hydroxylamino-4,6-dinitrotoluene. Trinitrotoluene + 2 NADH + 2 H+ <=> 2-Hydroxylamino-4,6-dinitrotoluene + 2 NAD+ + H2O (R08042, EC 1.-.-.-). Catalysed by nitroreductase: SPUCDC_2080; nitroreductase / dihydropteridine reductase: nfnB; N-ethylmaleimide reductase: nemA.

## Compounds on the reference map, across all species
4-Cresol; (S)-Methylmalonate semialdehyde; 2,4-Dinitrotoluene; 2,4-Diaminotoluene; Trinitrotoluene; 4-Hydroxylamino-2,6-dinitrotoluene; 2-Hydroxylamino-4,6-dinitrotoluene; 4-Amino-2,6-dinitrotoluene; 2-Amino-4,6-dinitrotoluene; 2,4-Diamino-6-nitrotoluene; 2,6-Diamino-4-nitrotoluene; 2-Amino-4-nitrotoluene; 2,4-Diamino-6-hydroxylaminotoluene; 2,4,6-Triaminotoluene; 2,4,6-Trihydroxytoluene; 2,4-Dihydroxylamino-6-nitrotoluene; 4-Amino-2-hydroxylamino-6-nitrotoluene; 4,4',6,6'-Tetranitro-2,2'-azoxytoluene; 2,4',6,6'-Tetranitro-2',4-azoxytoluene; 2,2',6,6'-Tetranitro-4,4'-azoxytoluene; 2-Amino-5-hydroxyl-4-hydroxylamino-6-nitrotoluene; 4-Acetamido-2-amino-6-nitrotoluene; 4-Methyl-5-nitrocatechol; 2-Hydroxy-5-methylquinone; 2,4,5-Trihydroxytoluene; cis,cis-2,4-Dihydroxy-5-methyl-6-oxo-2,4-hexadienoate; 4-Amino-2-nitrotoluene

Name of this pathway: Nitrotoluene degradation - Salmonella enterica subsp. enterica serovar Gallinarum/pullorum CDC1983-67
KEGG pathway sega00633
Class: Metabolism > Xenobiotics biodegradation and metabolism

## Related pathways
  Valine, leucine and isoleucine degradation; Toluene degradation
